Glycolysis / Gluconeogenesis in an organism or community that the file does not name
Subsystem of model_spneumoniaeR6 (BioSystemsUM/biomeneco), a genome-scale metabolic model of an organism or community that the file does not name. It holds 22 reactions and 26 genes.

- alpha-D-Glucose ⇌ beta-D-Glucose in the cytoplasmic. alpha-D-Glucose<=>beta-D-Glucose (EC 5.1.3.3), encoded by galM [spr0065].
- ATP + beta-D-Glucose → beta-D-Glucose 6-phosphate + ADP in the cytoplasmic. ATP+beta-D-Glucose=>ADP+beta-D-Glucose6-phosphate (EC 2.7.1.1, 2.7.1.2), encoded by glcK [spr0584].
- beta-D-Glucose 6-phosphate ⇌ beta-D-Fructose 6-phosphate in the cytoplasmic. beta-D-Glucose6-phosphate<=>beta-D-Fructose6-phosphate (EC 5.3.1.9), encoded by pgi [spr1882].
- beta-D-Fructose 6-phosphate + ATP → ADP + beta-D-Fructose 1,6-bisphosphate in the cytoplasmic. ATP+beta-D-Fructose6-phosphate=>ADP+beta-D-Fructose1,6-bisphosphate (EC 2.7.1.11), encoded by pfkA [spr0796] or fruB [spr0779] or lacC [spr1074].
- beta-D-Fructose 1,6-bisphosphate ⇌ D-Glyceraldehyde 3-phosphate + Glycerone phosphate in the cytoplasmic. beta-D-Fructose1,6-bisphosphate<=>Glyceronephosphate+D-Glyceraldehyde3-phosphate (EC 4.1.2.13), encoded by fba [spr0530].
- D-Glyceraldehyde 3-phosphate ⇌ Glycerone phosphate in the cytoplasmic. D-Glyceraldehyde3-phosphate<=>Glyceronephosphate (EC 5.3.1.1), encoded by tpiA [spr1432].
- D-Glyceraldehyde 3-phosphate + Orthophosphate + NAD+ → NADH + H+ + 3-Phospho-D-glyceroyl phosphate in the cytoplasmic. D-Glyceraldehyde3-phosphate+Orthophosphate+NAD+=>3-Phospho-D-glyceroylphosphate+NADH+H+ (EC 1.2.1.12, 1.2.1.59), encoded by gapA [spr1825].
- 3-Phospho-D-glyceroyl phosphate + ADP ⇌ ATP + 3-Phospho-D-glycerate in the cytoplasmic. ADP+3-Phospho-D-glyceroylphosphate<=>ATP+3-Phospho-D-glycerate (EC 2.7.2.3), encoded by pgk [spr0441].
- 2-Phospho-D-glycerate ⇌ 3-Phospho-D-glycerate in the cytoplasmic. 2-Phospho-D-glycerate<=>3-Phospho-D-glycerate (EC 5.4.2.1), encoded by gpmB [spr0219] or gpmB [spr0887] or gpmA [spr1499].
- H2O + D-Glyceraldehyde 3-phosphate + NADP+ → H+ + 3-Phospho-D-glycerate + NADPH in the cytoplasmic. D-Glyceraldehyde3-phosphate+NADP++H2O=>3-Phospho-D-glycerate+NADPH+H+ (EC 1.2.1.9), encoded by gapN [spr1028].
- alpha-D-Glucose 6-phosphate ⇌ beta-D-Fructose 6-phosphate in the cytoplasmic. alpha-D-Glucose6-phosphate<=>beta-D-Fructose6-phosphate (EC 5.3.1.9), encoded by pgi [spr1882].
- alpha-D-Glucose 6-phosphate ⇌ beta-D-Glucose 6-phosphate in the cytoplasmic. alpha-D-Glucose6-phosphate<=>beta-D-Glucose6-phosphate (EC 5.1.3.15, 5.3.1.9), encoded by pgi [spr1882].
- Enzyme N6-(dihydrolipoyl)lysine + Acetyl-CoA ⇌ CoA + [Dihydrolipoyllysine-residue acetyltransferase] S-acetyldihydrolipoyllysine in the cytoplasmic. Acetyl-CoA+EnzymeN6-(dihydrolipoyl)lysine<=>CoA+[Dihydrolipoyllysine-residueacetyltransferase]S-acetyldihydrolipoyllysine (EC 2.3.1.12), encoded by acoC [spr1049].
- alpha-D-Glucose + ATP → alpha-D-Glucose 6-phosphate + ADP in the cytoplasmic. ATP+alpha-D-Glucose=>ADP+alpha-D-Glucose6-phosphate (EC 2.7.1.1, 2.7.1.2), encoded by glcK [spr0584].
- D-Glucose 1-phosphate ⇌ alpha-D-Glucose 6-phosphate in the cytoplasmic. D-Glucose1-phosphate<=>alpha-D-Glucose6-phosphate (EC 5.4.2.2), encoded by pgm [spr1351].
- 2-Phospho-D-glycerate ⇌ H2O + Phosphoenolpyruvate in the cytoplasmic. 2-Phospho-D-glycerate<=>Phosphoenolpyruvate+H2O (EC 4.2.1.11), encoded by eno [spr1036].
- Phosphoenolpyruvate + ADP → Pyruvate + ATP in the cytoplasmic. ADP+Phosphoenolpyruvate=>ATP+Pyruvate (EC 2.7.1.40), encoded by pykF [spr0797].
- Thiamin diphosphate + Pyruvate → 2-(alpha-Hydroxyethyl)thiamine diphosphate + CO2 in the cytoplasmic. Pyruvate+Thiamindiphosphate=>2-(alpha-Hydroxyethyl)thiaminediphosphate+CO2 (EC 1.2.4.1, 2.2.1.6, 4.1.1.1), encoded by ilvH [spr0402] or ilvB [spr0401].
- 2-(alpha-Hydroxyethyl)thiamine diphosphate + Enzyme N6-(lipoyl)lysine → Thiamin diphosphate + [Dihydrolipoyllysine-residue acetyltransferase] S-acetyldihydrolipoyllysine in the cytoplasmic. 2-(alpha-Hydroxyethyl)thiaminediphosphate+EnzymeN6-(lipoyl)lysine=>[Dihydrolipoyllysine-residueacetyltransferase]S-acetyldihydrolipoyllysine+Thiamindiphosphate (EC 1.2.4.1), no gene assigned.
- NADH + H+ + Pyruvate → (S)-Lactate + NAD+ in the cytoplasmic. Pyruvate+NADH+H+=>(S)-Lactate+NAD+ (EC 1.1.1.27), encoded by ldh [spr1100].
- Enzyme N6-(dihydrolipoyl)lysine + NAD+ ⇌ NADH + H+ + Enzyme N6-(lipoyl)lysine in the cytoplasmic. EnzymeN6-(dihydrolipoyl)lysine+NAD+<=>EnzymeN6-(lipoyl)lysine+NADH+H+ (EC 1.8.1.4), encoded by acoL [spr1048].
- Ethanol + NAD+ ⇌ NADH + H+ + Acetaldehyde in the cytoplasmic. Ethanol+NAD+<=>Acetaldehyde+NADH+H+ (EC 1.1.1.1, 1.1.1.71), encoded by adh [spr1866] or adh2 [spr1963] or adhP [spr0262] or adhE [spr1837] or adhB [spr1670].